Peptidoglycan biosynthesis in Marinitoga piezophila (strain DSM 14283 / JCM 11233 / KA3)
Subsystem of Path2Models BMID000000142027, a genome-scale metabolic model of Marinitoga piezophila (strain DSM 14283 / JCM 11233 / KA3). It holds 14 reactions and 20 genes.
The model assigns no subsystems; reactions are grouped by the KEGG pathway of their KEGG reaction, so a group may be only a fragment of its pathway. Arrows are two-way because the pipeline did not curate directions.

- H(+) + UDP-N-acetylmuramoyl-L-alanyl-D-glutamyl-6-carboxy-L-lysyl-D-alanyl-D-alanine + ADP + phosphate <=> UDP-N-acetylmuramoyl-L-alanyl-D-gamma-glutamyl-meso-2,6-diaminoheptanedioate(4-) + ATP + D-alanyl-D-alanine in the intracellular. UDP-N-acetylmuramoyl-L-alanyl-D-glutamyl-meso-2,6-diaminoheptanedioate:D-alanyl-D-alanine ligase(ADP-forming) (EC 6.3.2.10, 6.3.2.15), encoded by Marpi_1210 or MetaCyc_GI5V_1210_MONOMER.
- H(+) + D-alanyl-D-alanine + ADP + phosphate <=> 2 D-alanine zwitterion + ATP in the intracellular. D-alanine:D-alanine ligase (ADP-forming) (EC 6.3.2.4), encoded by Marpi_1062 or MetaCyc_GI5V_1062_MONOMER.
- H(+) + ADP + UDP-N-acetyl-alpha-D-muramoyl-L-alanyl-gamma-D-glutamyl-L-lysyl-D-alanyl-D-alanine + phosphate <=> ATP + D-alanyl-D-alanine + UDP-N-acetylmuramoyl-L-alanyl-D-gamma-glutamyl-L-lysine(3-) in the intracellular. UDP-N-acetylmuramoyl-L-alanyl-D-glutamyl-L-lysine:alanyl-D-alanine ligase (ADP-forming) (EC 6.3.2.10), encoded by Marpi_1210.
- H(+) + UDP-N-acetylmuramoyl-L-alanyl-D-gamma-glutamyl-meso-2,6-diaminoheptanedioate(4-) + ADP + phosphate <=> ATP + meso-2,6-diaminopimelic acid dizwitterion + UDP-N-acetylmuramoyl-L-alanyl-D-glutamate(4-) in the intracellular. UDP-N-acetylmuramoyl-L-alanyl-D-glutamate:(L)-meso-2,6-diaminoheptanedioate gamma-ligase (ADP-forming) (EC 6.3.2.13), encoded by Marpi_1209 or MetaCyc_GI5V_1209_MONOMER.
- H(+) + ADP + phosphate + UDP-N-acetylmuramoyl-L-alanyl-D-glutamate(4-) <=> UDP-N-acetylmuramoyl-L-alaninate(3-) + ATP + D-glutamate in the intracellular. UDP-N-acetylmuramoyl-L-alanine:D-glutamate ligase(ADP-forming) (EC 6.3.2.9), encoded by Marpi_1137 or MetaCyc_GI5V_1137_MONOMER.
- H(+) + UDP-N-acetylmuramoyl-L-alaninate(3-) + ADP + phosphate <=> ATP + L-alanine zwitterion + UDP-N-acetyl-alpha-D-muramate in the intracellular. UDP-N-acetylmuramate:L-alanine ligase (ADP-forming) (EC 6.3.2.8), encoded by Marpi_1134 or MetaCyc_GI5V_1134_MONOMER.
- H(+) + NADH(2-) + UDP-N-acetyl-3-O-(1-carboxylatovinyl)-alpha-D-glucosamine <=> UDP-N-acetyl-alpha-D-muramate + NAD(+) in the intracellular. UDP-N-acetylmuramate:NADP+ oxidoreductase (EC 1.1.1.158), encoded by Marpi_0351.
- H(+) + UDP-N-acetyl-3-O-(1-carboxylatovinyl)-alpha-D-glucosamine + NADPH <=> NADP(+) + UDP-N-acetyl-alpha-D-muramate in the intracellular. UDP-N-acetylmuramate:NADP+ oxidoreductase (EC 1.1.1.158), encoded by Marpi_0351 or MetaCyc_GI5V_351_MONOMER.
- H2O + Undecaprenyl diphosphate <=> H(+) + ditrans,octacis-undecaprenyl phosphate + phosphate in the intracellular. undecaprenyl-diphosphate phosphohydrolase (EC 3.6.1.27), encoded by Marpi_1831.
- undecaprenyldiphosphonato-N-acetylmuramoyl-L-alanyl-D-gamma-glutamyl-L-lysyl-D-alanyl-D-alanine + UMP(2-) <=> UDP-N-acetyl-alpha-D-muramoyl-L-alanyl-gamma-D-glutamyl-L-lysyl-D-alanyl-D-alanine + ditrans,octacis-undecaprenyl phosphate in the intracellular. UDPMurAc(oyl-L-Ala-D-gamma-Glu-L-Lys-D-Ala-D-Ala):undecaprenyl-phosphate phospho-N-acetylmuramoyl-pentapeptide-transferase (EC 2.7.8.13), encoded by Marpi_1211.
- UDP-N-acetylmuramoyl-L-alanyl-D-glutamyl-6-carboxy-L-lysyl-D-alanyl-D-alanine + ditrans,octacis-undecaprenyl phosphate <=> N-acetylmuramoyl-L-alanyl-D-glutamyl-meso-2,6-diaminopimelyl-D-alanyl-D-alanine-diphosphoundecaprenol + UMP(2-) in the intracellular. UDP-N-acetylmuramoyl-L-alanyl-gamma-D-glutamyl-meso-2,6-diaminopimeloyl-D-alanyl-D-alanine:undecaprenyl-phosphate phospho-N-acetylmuramoyl-pentapeptide-transferase (EC 2.7.8.13), encoded by Marpi_1211 or MetaCyc_GI5V_1211_MONOMER or MetaCyc_GI5V_1346_MONOMER.
- H(+) + N-acetylmuramoyl-L-alanyl-D-glutamyl-meso-2,6-diaminopimelyl-D-alanyl-D-alanine-diphosphoundecaprenyl-N-acetylglucosamine + UDP <=> N-acetylmuramoyl-L-alanyl-D-glutamyl-meso-2,6-diaminopimelyl-D-alanyl-D-alanine-diphosphoundecaprenol + UDP-N-acetyl-alpha-D-glucosamine(2-) in the intracellular. UDP-N-acetyl-D-glucosamine:undecaprenyl-diphospho-N-acetylmuramoyl-L-alanyl-gamma-D-glutamyl-meso-2,6-diaminopimeloyl-D-alanyl-D-alanine 4-beta-N-acetylglucosaminlytransferase (EC 2.4.1.227), encoded by Marpi_1135 or MetaCyc_GI5V_1135_MONOMER.
- UDP-N-acetyl-alpha-D-glucosamine(2-) + phosphoenolpyruvate <=> UDP-N-acetyl-3-O-(1-carboxylatovinyl)-alpha-D-glucosamine + phosphate in the intracellular. Phosphoenolpyruvate:UDP-N-acetyl-D-glucosamine 1-carboxyvinyl-transferase (EC 2.5.1.7), encoded by Marpi_0036 or MetaCyc_GI5V_36_MONOMER.
- H(+) + undecaprenyldiphosphonato-N-acetyl-(N-acetylglucosaminyl)muramoyl-L-alanyl-gamma-D-glutamyl-L-lysyl-D-alanyl-D-alanine + UDP <=> undecaprenyldiphosphonato-N-acetylmuramoyl-L-alanyl-D-gamma-glutamyl-L-lysyl-D-alanyl-D-alanine + UDP-N-acetyl-alpha-D-glucosamine(2-) in the intracellular. UDP-N-acetyl-D-glucosamine:N-acetyl-alpha-D-muramyl(oyl-L-Ala-gamma-D-Glu-L-Lys-D-Ala-D-Ala)-diphosphoundecaprenol 4-beta-N-acetylglucosaminlytransferase (EC 2.4.1.227), encoded by Marpi_1135.

Genes: Marpi_1210, MetaCyc_GI5V_1210_MONOMER, Marpi_1209, MetaCyc_GI5V_1209_MONOMER, Marpi_1134, MetaCyc_GI5V_1134_MONOMER, Marpi_1137, MetaCyc_GI5V_1137_MONOMER, Marpi_1062, MetaCyc_GI5V_1062_MONOMER, Marpi_0036, MetaCyc_GI5V_36_MONOMER, Marpi_0351, MetaCyc_GI5V_351_MONOMER, Marpi_1831, Marpi_1135, Marpi_1211, MetaCyc_GI5V_1211_MONOMER, MetaCyc_GI5V_1346_MONOMER, MetaCyc_GI5V_1135_MONOMER